tarmodelcandida_based on seq (hongzhonglu/AlphaGEM): Glycerolipid metabolism (part 3 of 3)
Organism: an organism or community that the file does not name
333 reactions and 23 genes.

211. lysoPE (1-16:0) oleoyl-CoA acyltransferase, lipid particle, EC 3.1.1.3
   oleoyl-CoA + 1-acylglycerophosphoethanolamine (16:0) → CoA + phosphatidylethanolamine (1-16:0, 2-18:1)  (lp)
   Genes: A0A1D8PL60
   Evidence: PMID 20016004

212. PE phospholipase A2 (1-16:0, 2-18:1), lipid particle, EC 3.1.1.3
   H2O + phosphatidylethanolamine (1-16:0, 2-18:1) → H+ + oleate + 1-acylglycerophosphoethanolamine (16:0)  (lp)
   Genes: Q5AM72
   Evidence: PMID 22345606

213. PE phospholipase A2 (1-16:1, 2-16:1), lipid particle, EC 3.1.1.3
   H2O + phosphatidylethanolamine (1-16:1, 2-16:1) → H+ + palmitoleate + 1-acylglycerophosphoethanolamine (16:1)  (lp)
   Genes: Q5AM72
   Evidence: PMID 22345606

214. lysoPE (1-16:1) oleoyl-CoA acyltransferase, lipid particle, EC 3.1.1.3
   oleoyl-CoA + 1-acylglycerophosphoethanolamine (16:1) → CoA + phosphatidylethanolamine (1-16:1, 2-18:1)  (lp)
   Genes: A0A1D8PL60
   Evidence: PMID 20016004

215. PE phospholipase A2 (1-16:1, 2-18:1), lipid particle, EC 3.1.1.3
   H2O + phosphatidylethanolamine (1-16:1, 2-18:1) → H+ + oleate + 1-acylglycerophosphoethanolamine (16:1)  (lp)
   Genes: Q5AM72
   Evidence: PMID 22345606

216. PE phospholipase A2 (1-18:0, 2-16:1), lipid particle, EC 3.1.1.3
   H2O + phosphatidylethanolamine (1-18:0, 2-16:1) → H+ + palmitoleate + 1-acylglycerophosphoethanolamine (18:0)  (lp)
   Genes: Q5AM72
   Evidence: PMID 22345606

217. lysoPE (1-18:0) oleoyl-CoA acyltransferase, lipid particle, EC 3.1.1.3
   oleoyl-CoA + 1-acylglycerophosphoethanolamine (18:0) → CoA + phosphatidylethanolamine (1-18:0, 2-18:1)  (lp)
   Genes: A0A1D8PL60
   Evidence: PMID 20016004

218. PE phospholipase A2 (1-18:0, 2-18:1), lipid particle, EC 3.1.1.3
   H2O + phosphatidylethanolamine (1-18:0, 2-18:1) → H+ + oleate + 1-acylglycerophosphoethanolamine (18:0)  (lp)
   Genes: Q5AM72
   Evidence: PMID 22345606

219. PE phospholipase A2 (1-18:1, 2-16:1), lipid particle, EC 3.1.1.3
   H2O + phosphatidylethanolamine (1-18:1, 2-16:1) → H+ + palmitoleate + 1-acylglycerophosphoethanolamine (18:1)  (lp)
   Genes: Q5AM72
   Evidence: PMID 22345606

220. lysoPE (1-18:1) oleoyl-CoA acyltransferase, lipid particle, EC 3.1.1.3
   oleoyl-CoA + 1-acylglycerophosphoethanolamine (18:1) → CoA + phosphatidylethanolamine (1-18:1, 2-18:1)  (lp)
   Genes: A0A1D8PL60
   Evidence: PMID 20016004

221. PE phospholipase A2 (1-18:1, 2-18:1), lipid particle, EC 3.1.1.3
   H2O + phosphatidylethanolamine (1-18:1, 2-18:1) → H+ + oleate + 1-acylglycerophosphoethanolamine (18:1)  (lp)
   Genes: Q5AM72
   Evidence: PMID 22345606

222. PA kinase (1-16:0, 2-16:1), Golgi membrane
   phosphatidate (1-16:0, 2-16:1) + H+ + ATP ⇌ ADP + 1,2-diacylglycerol 3-diphosphate (1-16:0, 2-16:1)  (gm)
   Note: model.S(1640,2934) curated (PR #222)

223. PA kinase (1-16:1, 2-16:1), Golgi membrane
   phosphatidate (1-16:1, 2-16:1) + H+ + ATP ⇌ ADP + 1,2-diacylglycerol 3-diphosphate (1-16:1, 2-16:1)  (gm)
   Note: model.S(1640,2935) curated (PR #222)

224. PA kinase (1-18:0, 2-16:1), Golgi membrane
   phosphatidate (1-18:0, 2-16:1) + H+ + ATP ⇌ ADP + 1,2-diacylglycerol 3-diphosphate (1-18:0, 2-16:1)  (gm)
   Note: model.S(1640,2936) curated (PR #222)

225. PA kinase (1-18:1, 2-16:1), Golgi membrane
   phosphatidate (1-18:1, 2-16:1) + H+ + ATP ⇌ ADP + 1,2-diacylglycerol 3-diphosphate (1-18:1, 2-16:1)  (gm)
   Note: model.S(1640,2937) curated (PR #222)

226. PA kinase (1-16:0, 2-18:1), Golgi membrane
   phosphatidate (1-16:0, 2-18:1) + H+ + ATP ⇌ ADP + 1,2-diacylglycerol 3-diphosphate (1-16:0, 2-18:1)  (gm)
   Note: model.S(1640,2938) curated (PR #222)

227. PA kinase (1-16:1, 2-18:1), Golgi membrane
   phosphatidate (1-16:1, 2-18:1) + H+ + ATP ⇌ ADP + 1,2-diacylglycerol 3-diphosphate (1-16:1, 2-18:1)  (gm)
   Note: model.S(1640,2939) curated (PR #222)

228. PA kinase (1-18:0, 2-18:1), Golgi membrane
   phosphatidate (1-18:0, 2-18:1) + H+ + ATP ⇌ ADP + 1,2-diacylglycerol 3-diphosphate (1-18:0, 2-18:1)  (gm)
   Note: model.S(1640,2940) curated (PR #222)

229. PA kinase (1-18:1, 2-18:1), Golgi membrane
   phosphatidate (1-18:1, 2-18:1) + H+ + ATP ⇌ ADP + 1,2-diacylglycerol 3-diphosphate (1-18:1, 2-18:1)  (gm)
   Note: model.S(1640,2941) curated (PR #222)

230. acyl-CoA:sn-glycerol-3-phosphate 1-O-acyltransferase, EC 2.3.1.51
   Acyl-CoA + 1-acyl-sn-glycerol 3-phosphate ⇌ CoA + 1,2-diacyl-sn-glycerol 3-phosphate  (er)
   Genes: A0A1D8PJM5 or A0A1D8PD80
   KEGG R00851; MetaNetX MNXR106715
   Note: added after new annotation (PR #142)

231. D-Glyceraldehyde:NAD+ oxidoreductase, EC 1.2.1.3
   D-glyceraldehyde + H2O + NAD ⇌ 2 H+ + NADH + D-Glycerate  (cytosol)
   Genes: A0A1D8PC76
   KEGG R01752; MetaNetX MNXR100310
   Note: added after new annotation (PR #142)

232. Glycerol-2-phosphate phosphohydrolase, EC 3.1.3.19
   H2O + glycerol 2-phosphate(2-) → glycerol + phosphate  (cytosol)
   KEGG R01043; MetaNetX MNXR99852
   Note: added after the Biolog update (PR #149); rhea:13105;glycerol 2-phosphate(2-)_P Source

233. glycerol-1-phosphate phosphohydrolase
   H2O + glycerol 1-phosphate → glycerol + phosphate  (cytosol)
   Genes: Q5A7M9
   KEGG R08658; MetaNetX MNXR112173
   Note: added after the Biolog update (PR #149); glycerol 1-phosphate_P Source

234. PA phosphatase (1-16:0, 2-16:1), vacuolar membrane, EC 3.1.3.4, 3.1.3.81
   phosphatidate (1-16:0, 2-16:1) + H2O → phosphate + diglyceride (1-16:0, 2-16:1) + 2 H+  (vm)
   Genes: A0A1D8PPA6
   Evidence: PMID 22345606
   Note: model.S(1658,1044) curated (PR #222)

235. PA phosphatase (1-16:0, 2-18:1), vacuolar membrane, EC 3.1.3.4, 3.1.3.81
   H2O + phosphatidate (1-16:0, 2-18:1) → phosphate + diglyceride (1-16:0, 2-18:1) + 2 H+  (vm)
   Genes: A0A1D8PPA6
   Evidence: PMID 22345606
   Note: model.S(1658,1045) curated (PR #222)

236. PA phosphatase (1-16:1, 2-16:1), vacuolar membrane, EC 3.1.3.4, 3.1.3.81
   H2O + phosphatidate (1-16:1, 2-16:1) → phosphate + diglyceride (1-16:1, 2-16:1) + 2 H+  (vm)
   Genes: A0A1D8PPA6
   Evidence: PMID 22345606
   Note: model.S(1658,1046) curated (PR #222)

237. PA phosphatase (1-16:1, 2-18:1), vacuolar membrane, EC 3.1.3.4, 3.1.3.81
   H2O + phosphatidate (1-16:1, 2-18:1) → phosphate + diglyceride (1-16:1, 2-18:1) + 2 H+  (vm)
   Genes: A0A1D8PPA6
   Evidence: PMID 22345606
   Note: model.S(1658,1047) curated (PR #222)

238. PA phosphatase (1-18:0, 2-16:1), vacuolar membrane, EC 3.1.3.4, 3.1.3.81
   H2O + phosphatidate (1-18:0, 2-16:1) → phosphate + diglyceride (1-18:0, 2-16:1) + 2 H+  (vm)
   Genes: A0A1D8PPA6
   Evidence: PMID 22345606
   Note: model.S(1658,1048) curated (PR #222)

239. PA phosphatase (1-18:0, 2-18:1), vacuolar membrane, EC 3.1.3.4, 3.1.3.81
   H2O + phosphatidate (1-18:0, 2-18:1) → phosphate + diglyceride (1-18:0, 2-18:1) + 2 H+  (vm)
   Genes: A0A1D8PPA6
   Evidence: PMID 22345606
   Note: model.S(1658,1049) curated (PR #222)

240. PA phosphatase (1-18:1, 2-16:1), vacuolar membrane, EC 3.1.3.4, 3.1.3.81
   H2O + phosphatidate (1-18:1, 2-16:1) → phosphate + diglyceride (1-18:1, 2-16:1) + 2 H+  (vm)
   Genes: A0A1D8PPA6
   Evidence: PMID 22345606
   Note: model.S(1658,1050) curated (PR #222)

241. PA phosphatase (1-18:1, 2-18:1), vacuolar membrane, EC 3.1.3.4, 3.1.3.81
   H2O + phosphatidate (1-18:1, 2-18:1) → phosphate + diglyceride (1-18:1, 2-18:1) + 2 H+  (vm)
   Genes: A0A1D8PPA6
   Evidence: PMID 22345606
   Note: model.S(1658,1051) curated (PR #222)

242. diacylglycerol acyltransferase (1-16:0, 2-16:1, 3-16:0), lipid particle, EC 2.3.1.20, 2.3.1.22
   palmitoyl-CoA + diglyceride (1-16:0, 2-16:1) → CoA + triglyceride (1-16:0, 2-16:1, 3-16:0)  (lp)
   Genes: Q59SS8
   Evidence: PMID 22345606

243. TAG lipase (1-16:0, 2-16:1, 3-16:0), lipid particle, EC 3.1.1.-, 3.1.1.3
   triglyceride (1-16:0, 2-16:1, 3-16:0) + H2O → H+ + palmitate + diglyceride (1-16:0, 2-16:1)  (lp)
   Genes: A0A1D8PDD7 or A0A1D8PL60 or Q5AM72 or Q5A4N0
   Evidence: PMID 22345606

244. diacylglycerol acyltransferase (1-16:0, 2-16:1, 3-16:1), lipid particle, EC 2.3.1.20, 2.3.1.22
   palmitoleoyl-CoA(4-) + diglyceride (1-16:0, 2-16:1) → CoA + triglyceride (1-16:0, 2-16:1, 3-16:1)  (lp)
   Genes: Q59SS8
   Evidence: PMID 22345606

245. TAG lipase (1-16:0, 2-16:1, 3-16:1), lipid particle, EC 3.1.1.-, 3.1.1.3
   triglyceride (1-16:0, 2-16:1, 3-16:1) + H2O → H+ + palmitoleate + diglyceride (1-16:0, 2-16:1)  (lp)
   Genes: A0A1D8PDD7 or A0A1D8PL60 or Q5AM72
   Evidence: PMID 22345606

246. diacylglycerol acyltransferase (1-16:0, 2-16:1, 3-18:0), lipid particle, EC 2.3.1.20, 2.3.1.22
   stearoyl-CoA + diglyceride (1-16:0, 2-16:1) → CoA + triglyceride (1-16:0, 2-16:1, 3-18:0)  (lp)
   Genes: Q59SS8
   Evidence: PMID 22345606

247. TAG lipase (1-16:0, 2-16:1, 3-18:0), lipid particle, EC 3.1.1.-, 3.1.1.3
   triglyceride (1-16:0, 2-16:1, 3-18:0) + H2O → H+ + stearate + diglyceride (1-16:0, 2-16:1)  (lp)
   Genes: A0A1D8PDD7 or A0A1D8PL60 or Q5AM72
   Evidence: PMID 22345606

248. diacylglycerol acyltransferase (1-16:0, 2-16:1, 3-18:1), lipid particle, EC 2.3.1.20, 2.3.1.22
   oleoyl-CoA + diglyceride (1-16:0, 2-16:1) → CoA + triglyceride (1-16:0, 2-16:1, 3-18:1)  (lp)
   Genes: Q59SS8
   Evidence: PMID 22345606

249. TAG lipase (1-16:0, 2-16:1, 3-18:1), lipid particle, EC 3.1.1.-, 3.1.1.3
   triglyceride (1-16:0, 2-16:1, 3-18:1) + H2O → H+ + oleate + diglyceride (1-16:0, 2-16:1)  (lp)
   Genes: A0A1D8PDD7 or A0A1D8PL60 or Q5AM72
   Evidence: PMID 22345606

250. DAG lipase (1-16:0, 2-16:1), lipid particle, EC 3.1.1.3
   diglyceride (1-16:0, 2-16:1) + H2O → H+ + palmitoleate + 1-monoglyceride (16:0)  (lp)
   Genes: A0A1D8PL60
   Evidence: PMID 22345606

251. MAG lipase (1-16:0), lipid particle, EC 3.1.1.23
   H2O + 1-monoglyceride (16:0) → H+ + palmitate + glycerol  (lp)
   Genes: A0A1D8PEQ8
   Evidence: PMID 22345606

252. diacylglycerol acyltransferase (1-16:0, 2-18:1, 3-16:0), lipid particle, EC 2.3.1.20, 2.3.1.22
   palmitoyl-CoA + diglyceride (1-16:0, 2-18:1) → CoA + triglyceride (1-16:0, 2-18:1, 3-16:0)  (lp)
   Genes: Q59SS8
   Evidence: PMID 22345606

253. TAG lipase (1-16:0, 2-18:1, 3-16:0), lipid particle, EC 3.1.1.-, 3.1.1.3
   triglyceride (1-16:0, 2-18:1, 3-16:0) + H2O → H+ + palmitate + diglyceride (1-16:0, 2-18:1)  (lp)
   Genes: A0A1D8PDD7 or A0A1D8PL60 or Q5AM72
   Evidence: PMID 22345606

254. diacylglycerol acyltransferase (1-16:0, 2-18:1, 3-16:1), lipid particle, EC 2.3.1.20, 2.3.1.22
   palmitoleoyl-CoA(4-) + diglyceride (1-16:0, 2-18:1) → CoA + triglyceride (1-16:0, 2-18:1, 3-16:1)  (lp)
   Genes: Q59SS8
   Evidence: PMID 22345606

255. TAG lipase (1-16:0, 2-18:1, 3-16:1), lipid particle, EC 3.1.1.-, 3.1.1.3
   triglyceride (1-16:0, 2-18:1, 3-16:1) + H2O → H+ + palmitoleate + diglyceride (1-16:0, 2-18:1)  (lp)
   Genes: A0A1D8PDD7 or A0A1D8PL60 or Q5AM72
   Evidence: PMID 22345606

256. diacylglycerol acyltransferase (1-16:0, 2-18:1, 3-18:0), lipid particle, EC 2.3.1.20, 2.3.1.22
   stearoyl-CoA + diglyceride (1-16:0, 2-18:1) → CoA + triglyceride (1-16:0, 2-18:1, 3-18:0)  (lp)
   Genes: Q59SS8
   Evidence: PMID 22345606

257. TAG lipase (1-16:0, 2-18:1, 3-18:0), lipid particle, EC 3.1.1.-, 3.1.1.3
   triglyceride (1-16:0, 2-18:1, 3-18:0) + H2O → H+ + stearate + diglyceride (1-16:0, 2-18:1)  (lp)
   Genes: A0A1D8PDD7 or A0A1D8PL60 or Q5AM72
   Evidence: PMID 22345606

258. diacylglycerol acyltransferase (1-16:0, 2-18:1, 3-18:1), lipid particle, EC 2.3.1.20, 2.3.1.22
   oleoyl-CoA + diglyceride (1-16:0, 2-18:1) → CoA + triglyceride (1-16:0, 2-18:1, 3-18:1)  (lp)
   Genes: Q59SS8
   Evidence: PMID 22345606

259. TAG lipase (1-16:0, 2-18:1, 3-18:1), lipid particle, EC 3.1.1.-, 3.1.1.3
   triglyceride (1-16:0, 2-18:1, 3-18:1) + H2O → H+ + oleate + diglyceride (1-16:0, 2-18:1)  (lp)
   Genes: A0A1D8PDD7 or A0A1D8PL60 or Q5AM72
   Evidence: PMID 22345606

260. DAG lipase (1-16:0, 2-18:1), lipid particle, EC 3.1.1.3
   diglyceride (1-16:0, 2-18:1) + H2O → H+ + oleate + 1-monoglyceride (16:0)  (lp)
   Genes: A0A1D8PL60
   Evidence: PMID 22345606

261. diacylglycerol acyltransferase (1-16:1, 2-16:1, 3-16:0), lipid particle, EC 2.3.1.20, 2.3.1.22
   palmitoyl-CoA + diglyceride (1-16:1, 2-16:1) → CoA + triglyceride (1-16:1, 2-16:1, 3-16:0)  (lp)
   Genes: Q59SS8
   Evidence: PMID 22345606

262. TAG lipase (1-16:1, 2-16:1, 3-16:0), lipid particle, EC 3.1.1.-, 3.1.1.3
   triglyceride (1-16:1, 2-16:1, 3-16:0) + H2O → H+ + palmitate + diglyceride (1-16:1, 2-16:1)  (lp)
   Genes: A0A1D8PDD7 or A0A1D8PL60 or Q5AM72
   Evidence: PMID 22345606

263. diacylglycerol acyltransferase (1-16:1, 2-16:1, 3-16:1), lipid particle, EC 2.3.1.20, 2.3.1.22
   palmitoleoyl-CoA(4-) + diglyceride (1-16:1, 2-16:1) → CoA + triglyceride (1-16:1, 2-16:1, 3-16:1)  (lp)
   Genes: Q59SS8
   Evidence: PMID 22345606

264. TAG lipase (1-16:1, 2-16:1, 3-16:1), lipid particle, EC 3.1.1.-, 3.1.1.3
   triglyceride (1-16:1, 2-16:1, 3-16:1) + H2O → H+ + palmitoleate + diglyceride (1-16:1, 2-16:1)  (lp)
   Genes: A0A1D8PDD7 or A0A1D8PL60 or Q5AM72
   Evidence: PMID 22345606

265. diacylglycerol acyltransferase (1-16:1, 2-16:1, 3-18:0), lipid particle, EC 2.3.1.20, 2.3.1.22
   stearoyl-CoA + diglyceride (1-16:1, 2-16:1) → CoA + triglyceride (1-16:1, 2-16:1, 3-18:0)  (lp)
   Genes: Q59SS8
   Evidence: PMID 22345606

266. TAG lipase (1-16:1, 2-16:1, 3-18:0), lipid particle, EC 3.1.1.-, 3.1.1.3
   triglyceride (1-16:1, 2-16:1, 3-18:0) + H2O → H+ + stearate + diglyceride (1-16:1, 2-16:1)  (lp)
   Genes: A0A1D8PDD7 or A0A1D8PL60 or Q5AM72
   Evidence: PMID 22345606

267. diacylglycerol acyltransferase (1-16:1, 2-16:1, 3-18:1), lipid particle, EC 2.3.1.20, 2.3.1.22
   oleoyl-CoA + diglyceride (1-16:1, 2-16:1) → CoA + triglyceride (1-16:1, 2-16:1, 3-18:1)  (lp)
   Genes: Q59SS8
   Evidence: PMID 22345606

268. TAG lipase (1-16:1, 2-16:1, 3-18:1), lipid particle, EC 3.1.1.-, 3.1.1.3
   triglyceride (1-16:1, 2-16:1, 3-18:1) + H2O → H+ + oleate + diglyceride (1-16:1, 2-16:1)  (lp)
   Genes: A0A1D8PDD7 or A0A1D8PL60 or Q5AM72
   Evidence: PMID 22345606

269. DAG lipase (1-16:1, 2-16:1), lipid particle, EC 3.1.1.3
   diglyceride (1-16:1, 2-16:1) + H2O → H+ + palmitoleate + 1-monoglyceride (16:1)  (lp)
   Genes: Q5A4N0 or A0A1D8PL60
   Evidence: PMID 22345606

270. MAG lipase (1-16:1), lipid particle, EC 3.1.1.23
   H2O + 1-monoglyceride (16:1) → H+ + palmitoleate + glycerol  (lp)
   Genes: A0A1D8PEQ8
   Evidence: PMID 22345606

271. diacylglycerol acyltransferase (1-16:1, 2-18:1, 3-16:0), lipid particle, EC 2.3.1.20, 2.3.1.22
   palmitoyl-CoA + diglyceride (1-16:1, 2-18:1) → CoA + triglyceride (1-16:1, 2-18:1, 3-16:0)  (lp)
   Genes: Q59SS8
   Evidence: PMID 22345606

272. TAG lipase (1-16:1, 2-18:1, 3-16:0), lipid particle, EC 3.1.1.-, 3.1.1.3
   triglyceride (1-16:1, 2-18:1, 3-16:0) + H2O → H+ + palmitate + diglyceride (1-16:1, 2-18:1)  (lp)
   Genes: A0A1D8PDD7 or A0A1D8PL60 or Q5AM72
   Evidence: PMID 22345606

273. diacylglycerol acyltransferase (1-16:1, 2-18:1, 3-16:1), lipid particle, EC 2.3.1.20, 2.3.1.22
   palmitoleoyl-CoA(4-) + diglyceride (1-16:1, 2-18:1) → CoA + triglyceride (1-16:1, 2-18:1, 3-16:1)  (lp)
   Genes: Q59SS8
   Evidence: PMID 22345606

274. TAG lipase (1-16:1, 2-18:1, 3-16:1), lipid particle, EC 3.1.1.-, 3.1.1.3
   triglyceride (1-16:1, 2-18:1, 3-16:1) + H2O → H+ + palmitoleate + diglyceride (1-16:1, 2-18:1)  (lp)
   Genes: A0A1D8PDD7 or A0A1D8PL60 or Q5AM72
   Evidence: PMID 22345606

275. diacylglycerol acyltransferase (1-16:1, 2-18:1, 3-18:0), lipid particle, EC 2.3.1.20, 2.3.1.22
   stearoyl-CoA + diglyceride (1-16:1, 2-18:1) → CoA + triglyceride (1-16:1, 2-18:1, 3-18:0)  (lp)
   Genes: Q59SS8
   Evidence: PMID 22345606

276. TAG lipase (1-16:1, 2-18:1, 3-18:0), lipid particle, EC 3.1.1.-, 3.1.1.3
   triglyceride (1-16:1, 2-18:1, 3-18:0) + H2O → H+ + stearate + diglyceride (1-16:1, 2-18:1)  (lp)
   Genes: A0A1D8PDD7 or A0A1D8PL60 or Q5AM72
   Evidence: PMID 22345606

277. diacylglycerol acyltransferase (1-16:1, 2-18:1, 3-18:1), lipid particle, EC 2.3.1.20, 2.3.1.22
   oleoyl-CoA + diglyceride (1-16:1, 2-18:1) → CoA + triglyceride (1-16:1, 2-18:1, 3-18:1)  (lp)
   Genes: Q59SS8
   Evidence: PMID 22345606

278. TAG lipase (1-16:1, 2-18:1, 3-18:1), lipid particle, EC 3.1.1.-, 3.1.1.3
   triglyceride (1-16:1, 2-18:1, 3-18:1) + H2O → H+ + oleate + diglyceride (1-16:1, 2-18:1)  (lp)
   Genes: A0A1D8PDD7 or A0A1D8PL60 or Q5AM72
   Evidence: PMID 22345606

279. DAG lipase (1-16:1, 2-18:1), lipid particle, EC 3.1.1.3
   diglyceride (1-16:1, 2-18:1) + H2O → H+ + oleate + 1-monoglyceride (16:1)  (lp)
   Genes: A0A1D8PL60
   Evidence: PMID 22345606

280. diacylglycerol acyltransferase (1-18:0, 2-16:1, 3-16:0), lipid particle, EC 2.3.1.20, 2.3.1.22
   palmitoyl-CoA + diglyceride (1-18:0, 2-16:1) → CoA + triglyceride (1-18:0, 2-16:1, 3-16:0)  (lp)
   Genes: Q59SS8
   Evidence: PMID 22345606

281. TAG lipase (1-18:0, 2-16:1, 3-16:0), lipid particle, EC 3.1.1.-, 3.1.1.3
   triglyceride (1-18:0, 2-16:1, 3-16:0) + H2O → H+ + palmitate + diglyceride (1-18:0, 2-16:1)  (lp)
   Genes: A0A1D8PDD7 or A0A1D8PL60 or Q5AM72
   Evidence: PMID 22345606

282. diacylglycerol acyltransferase (1-18:0, 2-16:1, 3-16:1), lipid particle, EC 2.3.1.20, 2.3.1.22
   palmitoleoyl-CoA(4-) + diglyceride (1-18:0, 2-16:1) → CoA + triglyceride (1-18:0, 2-16:1, 3-16:1)  (lp)
   Genes: Q59SS8
   Evidence: PMID 22345606

283. TAG lipase (1-18:0, 2-16:1, 3-16:1), lipid particle, EC 3.1.1.-, 3.1.1.3
   triglyceride (1-18:0, 2-16:1, 3-16:1) + H2O → H+ + palmitoleate + diglyceride (1-18:0, 2-16:1)  (lp)
   Genes: A0A1D8PDD7 or A0A1D8PL60 or Q5AM72
   Evidence: PMID 22345606

284. diacylglycerol acyltransferase (1-18:0, 2-16:1, 3-18:0), lipid particle, EC 2.3.1.20, 2.3.1.22
   stearoyl-CoA + diglyceride (1-18:0, 2-16:1) → CoA + triglyceride (1-18:0, 2-16:1, 3-18:0)  (lp)
   Genes: Q59SS8
   Evidence: PMID 22345606

285. TAG lipase (1-18:0, 2-16:1, 3-18:0), lipid particle, EC 3.1.1.-, 3.1.1.3
   triglyceride (1-18:0, 2-16:1, 3-18:0) + H2O → H+ + stearate + diglyceride (1-18:0, 2-16:1)  (lp)
   Genes: A0A1D8PDD7 or A0A1D8PL60 or Q5AM72
   Evidence: PMID 22345606

286. diacylglycerol acyltransferase (1-18:0, 2-16:1, 3-18:1), lipid particle, EC 2.3.1.20, 2.3.1.22
   oleoyl-CoA + diglyceride (1-18:0, 2-16:1) → CoA + triglyceride (1-18:0, 2-16:1, 3-18:1)  (lp)
   Genes: Q59SS8
   Evidence: PMID 22345606

287. TAG lipase (1-18:0, 2-16:1, 3-18:1), lipid particle, EC 3.1.1.-, 3.1.1.3
   triglyceride (1-18:0, 2-16:1, 3-18:1) + H2O → H+ + oleate + diglyceride (1-18:0, 2-16:1)  (lp)
   Genes: A0A1D8PDD7 or A0A1D8PL60 or Q5AM72
   Evidence: PMID 22345606

288. DAG lipase (1-18:0, 2-16:1), lipid particle, EC 3.1.1.3
   diglyceride (1-18:0, 2-16:1) + H2O → H+ + palmitoleate + 1-monoglyceride (18:0)  (lp)
   Genes: A0A1D8PL60
   Evidence: PMID 22345606

289. MAG lipase (1-18:0), lipid particle, EC 3.1.1.23
   H2O + 1-monoglyceride (18:0) → H+ + stearate + glycerol  (lp)
   Genes: A0A1D8PEQ8
   Evidence: PMID 22345606

290. diacylglycerol acyltransferase (1-18:0, 2-18:1, 3-16:0), lipid particle, EC 2.3.1.20, 2.3.1.22
   palmitoyl-CoA + diglyceride (1-18:0, 2-18:1) → CoA + triglyceride (1-18:0, 2-18:1, 3-16:0)  (lp)
   Genes: Q59SS8
   Evidence: PMID 22345606

291. TAG lipase (1-18:0, 2-18:1, 3-16:0), lipid particle, EC 3.1.1.-, 3.1.1.3
   triglyceride (1-18:0, 2-18:1, 3-16:0) + H2O → H+ + palmitate + diglyceride (1-18:0, 2-18:1)  (lp)
   Genes: A0A1D8PDD7 or A0A1D8PL60 or Q5AM72
   Evidence: PMID 22345606

292. diacylglycerol acyltransferase (1-18:0, 2-18:1, 3-16:1), lipid particle, EC 2.3.1.20, 2.3.1.22
   palmitoleoyl-CoA(4-) + diglyceride (1-18:0, 2-18:1) → CoA + triglyceride (1-18:0, 2-18:1, 3-16:1)  (lp)
   Genes: Q59SS8
   Evidence: PMID 22345606

293. TAG lipase (1-18:0, 2-18:1, 3-16:1), lipid particle, EC 3.1.1.-, 3.1.1.3
   triglyceride (1-18:0, 2-18:1, 3-16:1) + H2O → H+ + palmitoleate + diglyceride (1-18:0, 2-18:1)  (lp)
   Genes: A0A1D8PDD7 or A0A1D8PL60 or Q5AM72
   Evidence: PMID 22345606

294. diacylglycerol acyltransferase (1-18:0, 2-18:1, 3-18:0), lipid particle, EC 2.3.1.20, 2.3.1.22
   stearoyl-CoA + diglyceride (1-18:0, 2-18:1) → CoA + triglyceride (1-18:0, 2-18:1, 3-18:0)  (lp)
   Genes: Q59SS8
   Evidence: PMID 22345606

295. TAG lipase (1-18:0, 2-18:1, 3-18:0), lipid particle, EC 3.1.1.-, 3.1.1.3
   triglyceride (1-18:0, 2-18:1, 3-18:0) + H2O → H+ + stearate + diglyceride (1-18:0, 2-18:1)  (lp)
   Genes: A0A1D8PDD7 or A0A1D8PL60 or Q5AM72
   Evidence: PMID 22345606

296. diacylglycerol acyltransferase (1-18:0, 2-18:1, 3-18:1), lipid particle, EC 2.3.1.20, 2.3.1.22
   oleoyl-CoA + diglyceride (1-18:0, 2-18:1) → CoA + triglyceride (1-18:0, 2-18:1, 3-18:1)  (lp)
   Genes: Q59SS8
   Evidence: PMID 22345606

297. TAG lipase (1-18:0, 2-18:1, 3-18:1), lipid particle, EC 3.1.1.-, 3.1.1.3
   triglyceride (1-18:0, 2-18:1, 3-18:1) + H2O → H+ + oleate + diglyceride (1-18:0, 2-18:1)  (lp)
   Genes: A0A1D8PDD7 or A0A1D8PL60 or Q5AM72
   Evidence: PMID 22345606

298. DAG lipase (1-18:0, 2-18:1), lipid particle, EC 3.1.1.3
   diglyceride (1-18:0, 2-18:1) + H2O → H+ + oleate + 1-monoglyceride (18:0)  (lp)
   Genes: A0A1D8PL60
   Evidence: PMID 22345606

299. diacylglycerol acyltransferase (1-18:1, 2-16:1, 3-16:0), lipid particle, EC 2.3.1.20, 2.3.1.22
   palmitoyl-CoA + diglyceride (1-18:1, 2-16:1) → CoA + triglyceride (1-18:1, 2-16:1, 3-16:0)  (lp)
   Genes: Q59SS8
   Evidence: PMID 22345606

300. TAG lipase (1-18:1, 2-16:1, 3-16:0), lipid particle, EC 3.1.1.-, 3.1.1.3
   triglyceride (1-18:1, 2-16:1, 3-16:0) + H2O → H+ + palmitate + diglyceride (1-18:1, 2-16:1)  (lp)
   Genes: A0A1D8PDD7 or A0A1D8PL60 or Q5AM72
   Evidence: PMID 22345606

301. diacylglycerol acyltransferase (1-18:1, 2-16:1, 3-16:1), lipid particle, EC 2.3.1.20, 2.3.1.22
   palmitoleoyl-CoA(4-) + diglyceride (1-18:1, 2-16:1) → CoA + triglyceride (1-18:1, 2-16:1, 3-16:1)  (lp)
   Genes: Q59SS8
   Evidence: PMID 22345606

302. TAG lipase (1-18:1, 2-16:1, 3-16:1), lipid particle, EC 3.1.1.-, 3.1.1.3
   triglyceride (1-18:1, 2-16:1, 3-16:1) + H2O → H+ + palmitoleate + diglyceride (1-18:1, 2-16:1)  (lp)
   Genes: A0A1D8PDD7 or A0A1D8PL60 or Q5AM72
   Evidence: PMID 22345606

303. diacylglycerol acyltransferase (1-18:1, 2-16:1, 3-18:0), lipid particle, EC 2.3.1.20, 2.3.1.22
   stearoyl-CoA + diglyceride (1-18:1, 2-16:1) → CoA + triglyceride (1-18:1, 2-16:1, 3-18:0)  (lp)
   Genes: Q59SS8
   Evidence: PMID 22345606

304. TAG lipase (1-18:1, 2-16:1, 3-18:0), lipid particle, EC 3.1.1.-, 3.1.1.3
   triglyceride (1-18:1, 2-16:1, 3-18:0) + H2O → H+ + stearate + diglyceride (1-18:1, 2-16:1)  (lp)
   Genes: A0A1D8PDD7 or A0A1D8PL60 or Q5AM72
   Evidence: PMID 22345606

305. diacylglycerol acyltransferase (1-18:1, 2-16:1, 3-18:1), lipid particle, EC 2.3.1.20, 2.3.1.22
   oleoyl-CoA + diglyceride (1-18:1, 2-16:1) → CoA + triglyceride (1-18:1, 2-16:1, 3-18:1)  (lp)
   Genes: Q59SS8
   Evidence: PMID 22345606

306. TAG lipase (1-18:1, 2-16:1, 3-18:1), lipid particle, EC 3.1.1.-, 3.1.1.3
   triglyceride (1-18:1, 2-16:1, 3-18:1) + H2O → H+ + oleate + diglyceride (1-18:1, 2-16:1)  (lp)
   Genes: A0A1D8PDD7 or A0A1D8PL60 or Q5AM72
   Evidence: PMID 22345606

307. DAG lipase (1-18:1, 2-16:1), lipid particle, EC 3.1.1.3
   diglyceride (1-18:1, 2-16:1) + H2O → H+ + palmitoleate + 1-monoglyceride (18:1)  (lp)
   Genes: A0A1D8PL60
   Evidence: PMID 22345606

308. MAG lipase (1-18:1), lipid particle, EC 3.1.1.23
   H2O + 1-monoglyceride (18:1) → H+ + oleate + glycerol  (lp)
   Genes: A0A1D8PEQ8
   Evidence: PMID 22345606

309. diacylglycerol acyltransferase (1-18:1, 2-18:1, 3-16:0), lipid particle, EC 2.3.1.20, 2.3.1.22
   palmitoyl-CoA + diglyceride (1-18:1, 2-18:1) → CoA + triglyceride (1-18:1, 2-18:1, 3-16:0)  (lp)
   Genes: Q59SS8
   Evidence: PMID 22345606

310. TAG lipase (1-18:1, 2-18:1, 3-16:0), lipid particle, EC 3.1.1.-, 3.1.1.3
   triglyceride (1-18:1, 2-18:1, 3-16:0) + H2O → H+ + palmitate + diglyceride (1-18:1, 2-18:1)  (lp)
   Genes: A0A1D8PDD7 or A0A1D8PL60 or Q5AM72
   Evidence: PMID 22345606

311. diacylglycerol acyltransferase (1-18:1, 2-18:1, 3-16:1), lipid particle, EC 2.3.1.20, 2.3.1.22
   palmitoleoyl-CoA(4-) + diglyceride (1-18:1, 2-18:1) → CoA + triglyceride (1-18:1, 2-18:1, 3-16:1)  (lp)
   Genes: Q59SS8
   Evidence: PMID 22345606

312. TAG lipase (1-18:1, 2-18:1, 3-16:1), lipid particle, EC 3.1.1.-, 3.1.1.3
   triglyceride (1-18:1, 2-18:1, 3-16:1) + H2O → H+ + palmitoleate + diglyceride (1-18:1, 2-18:1)  (lp)
   Genes: A0A1D8PDD7 or A0A1D8PL60 or Q5AM72
   Evidence: PMID 22345606

313. diacylglycerol acyltransferase (1-18:1, 2-18:1, 3-18:0), lipid particle, EC 2.3.1.20, 2.3.1.22
   stearoyl-CoA + diglyceride (1-18:1, 2-18:1) → CoA + triglyceride (1-18:1, 2-18:1, 3-18:0)  (lp)
   Genes: Q59SS8
   Evidence: PMID 22345606

314. TAG lipase (1-18:1, 2-18:1, 3-18:0), lipid particle, EC 3.1.1.-, 3.1.1.3
   triglyceride (1-18:1, 2-18:1, 3-18:0) + H2O → H+ + stearate + diglyceride (1-18:1, 2-18:1)  (lp)
   Genes: A0A1D8PDD7 or A0A1D8PL60 or Q5AM72
   Evidence: PMID 22345606

315. diacylglycerol acyltransferase (1-18:1, 2-18:1, 3-18:1), lipid particle, EC 2.3.1.20, 2.3.1.22
   oleoyl-CoA + diglyceride (1-18:1, 2-18:1) → CoA + triglyceride (1-18:1, 2-18:1, 3-18:1)  (lp)
   Genes: Q59SS8
   Evidence: PMID 22345606

316. TAG lipase (1-18:1, 2-18:1, 3-18:1), lipid particle, EC 3.1.1.-, 3.1.1.3
   triglyceride (1-18:1, 2-18:1, 3-18:1) + H2O → H+ + oleate + diglyceride (1-18:1, 2-18:1)  (lp)
   Genes: A0A1D8PDD7 or A0A1D8PL60 or Q5AM72
   Evidence: PMID 22345606

317. DAG lipase (1-18:1, 2-18:1), lipid particle, EC 3.1.1.3
   diglyceride (1-18:1, 2-18:1) + H2O → H+ + oleate + 1-monoglyceride (18:1)  (lp)
   Genes: A0A1D8PL60
   Evidence: PMID 22345606

318. DGPP phosphatase (1-16:0, 2-16:1), vacuolar membrane, EC 3.1.3.4, 3.1.3.81
   H2O + 1,2-diacylglycerol 3-diphosphate (1-16:0, 2-16:1) → phosphatidate (1-16:0, 2-16:1) + phosphate + 2 H+  (vm)
   Genes: A0A1D8PPA6
   Evidence: PMID 22345606
   Note: model.S(1658,1898) curated (PR #222)

319. PA kinase (1-16:0, 2-16:1), vacuolar membrane
   phosphatidate (1-16:0, 2-16:1) + H+ + ATP ⇌ ADP + 1,2-diacylglycerol 3-diphosphate (1-16:0, 2-16:1)  (vm)
   Note: model.S(1658,2942) curated (PR #222)

320. DGPP phosphatase (1-16:1, 2-16:1), vacuolar membrane, EC 3.1.3.4, 3.1.3.81
   H2O + 1,2-diacylglycerol 3-diphosphate (1-16:1, 2-16:1) → phosphate + phosphatidate (1-16:1, 2-16:1) + 2 H+  (vm)
   Genes: A0A1D8PPA6
   Evidence: PMID 22345606
   Note: model.S(1658,1899) curated (PR #222)

321. PA kinase (1-16:1, 2-16:1), vacuolar membrane
   phosphatidate (1-16:1, 2-16:1) + H+ + ATP ⇌ ADP + 1,2-diacylglycerol 3-diphosphate (1-16:1, 2-16:1)  (vm)
   Note: model.S(1658,2943) curated (PR #222)

322. DGPP phosphatase (1-18:0, 2-16:1), vacuolar membrane, EC 3.1.3.4, 3.1.3.81
   H2O + 1,2-diacylglycerol 3-diphosphate (1-18:0, 2-16:1) → phosphate + phosphatidate (1-18:0, 2-16:1) + 2 H+  (vm)
   Genes: A0A1D8PPA6
   Evidence: PMID 22345606
   Note: model.S(1658,1900) curated (PR #222)

323. PA kinase (1-18:0, 2-16:1), vacuolar membrane
   phosphatidate (1-18:0, 2-16:1) + H+ + ATP ⇌ ADP + 1,2-diacylglycerol 3-diphosphate (1-18:0, 2-16:1)  (vm)
   Note: model.S(1658,2944) curated (PR #222)

324. DGPP phosphatase (1-18:1, 2-16:1), vacuolar membrane, EC 3.1.3.4, 3.1.3.81
   H2O + 1,2-diacylglycerol 3-diphosphate (1-18:1, 2-16:1) → phosphate + phosphatidate (1-18:1, 2-16:1) + 2 H+  (vm)
   Genes: A0A1D8PPA6
   Evidence: PMID 22345606
   Note: model.S(1658,1901) curated (PR #222)

325. PA kinase (1-18:1, 2-16:1), vacuolar membrane
   phosphatidate (1-18:1, 2-16:1) + H+ + ATP ⇌ ADP + 1,2-diacylglycerol 3-diphosphate (1-18:1, 2-16:1)  (vm)
   Note: model.S(1658,2945) curated (PR #222)

326. DGPP phosphatase (1-16:0, 2-18:1), vacuolar membrane, EC 3.1.3.4, 3.1.3.81
   H2O + 1,2-diacylglycerol 3-diphosphate (1-16:0, 2-18:1) → phosphate + phosphatidate (1-16:0, 2-18:1) + 2 H+  (vm)
   Genes: A0A1D8PPA6
   Evidence: PMID 22345606
   Note: model.S(1658,1902) curated (PR #222)

327. PA kinase (1-16:0, 2-18:1), vacuolar membrane
   phosphatidate (1-16:0, 2-18:1) + H+ + ATP ⇌ ADP + 1,2-diacylglycerol 3-diphosphate (1-16:0, 2-18:1)  (vm)
   Note: model.S(1658,2946) curated (PR #222)

328. DGPP phosphatase (1-16:1, 2-18:1), vacuolar membrane, EC 3.1.3.4, 3.1.3.81
   H2O + 1,2-diacylglycerol 3-diphosphate (1-16:1, 2-18:1) → phosphate + phosphatidate (1-16:1, 2-18:1) + 2 H+  (vm)
   Genes: A0A1D8PPA6
   Evidence: PMID 22345606
   Note: model.S(1658,1903) curated (PR #222)

329. PA kinase (1-16:1, 2-18:1), vacuolar membrane
   phosphatidate (1-16:1, 2-18:1) + H+ + ATP ⇌ ADP + 1,2-diacylglycerol 3-diphosphate (1-16:1, 2-18:1)  (vm)
   Note: model.S(1658,2947) curated (PR #222)

330. DGPP phosphatase (1-18:0, 2-18:1), vacuolar membrane, EC 3.1.3.4, 3.1.3.81
   H2O + 1,2-diacylglycerol 3-diphosphate (1-18:0, 2-18:1) → phosphate + phosphatidate (1-18:0, 2-18:1) + 2 H+  (vm)
   Genes: A0A1D8PPA6
   Evidence: PMID 22345606
   Note: model.S(1658,1904) curated (PR #222)

331. PA kinase (1-18:0, 2-18:1), vacuolar membrane
   phosphatidate (1-18:0, 2-18:1) + H+ + ATP ⇌ ADP + 1,2-diacylglycerol 3-diphosphate (1-18:0, 2-18:1)  (vm)
   Note: model.S(1658,2948) curated (PR #222)

332. DGPP phosphatase (1-18:1, 2-18:1), vacuolar membrane, EC 3.1.3.4, 3.1.3.81
   H2O + 1,2-diacylglycerol 3-diphosphate (1-18:1, 2-18:1) → phosphate + phosphatidate (1-18:1, 2-18:1) + 2 H+  (vm)
   Genes: A0A1D8PPA6
   Evidence: PMID 22345606
   Note: model.S(1658,1905) curated (PR #222)

333. PA kinase (1-18:1, 2-18:1), vacuolar membrane
   phosphatidate (1-18:1, 2-18:1) + H+ + ATP ⇌ ADP + 1,2-diacylglycerol 3-diphosphate (1-18:1, 2-18:1)  (vm)
   Note: model.S(1658,2949) curated (PR #222)